Glyoxylate and dicarboxylate metabolism in Intestinibacter bartlettii DSM 16795
Subsystem of Clostridium bartlettii DSM 16795 (cgj-tang/MAMBO_MCMC_run), a genome-scale metabolic model of Intestinibacter bartlettii DSM 16795. It holds 4 reactions and 3 genes.
The model file names no subsystems; reactions are grouped by the subsystem or pathway that their identifiers have in BiGG, VMH, KEGG or MetaCyc, so a group may be only a fragment of its pathway.

reaction | equation | compartment | EC | gene rule | PMID
DDPGA: 2-dehydro-3-deoxy-phosphogluconate aldolase | 4-hydroxy-2-oxoglutarate(2-) <=> glyoxylate + pyruvate | cytosol | 4.1.2.14 | 0000000.0.peg.326 [g192] | -
GLXO1: glyoxylate oxidase | glyoxylate + H2O + NAD+ => 2 H+ + NADH + oxalate(2-) | cytosol | 1.2.3.5 | 0000000.0.peg.2543 [g16] | -
GLYCLTDxr: Glycolate dehydrogenase (NAD) | glycolate + NAD+ <=> glyoxylate + H+ + NADH | cytosol | 1.1.1.26 | - | -
GLYCTO1: Glycolate oxidase | glycolate + O2 => glyoxylate + Hydrogen peroxide | cytosol | 1.1.3.15 | 0000000.0.peg.2153 [g320] | -

Genes: 0000000.0.peg.326, 0000000.0.peg.2543, 0000000.0.peg.2153